Isoquinoline alkaloid biosynthesis in Tsukamurella paurometabola (strain ATCC 8368 / DSM 20162 / JCM 10117 / NBRC 16120 / NCTC 13040)
Subsystem of Path2Models BMID000000140812, a genome-scale metabolic model of Tsukamurella paurometabola (strain ATCC 8368 / DSM 20162 / JCM 10117 / NBRC 16120 / NCTC 13040). It holds 3 reactions and 3 genes.
The model assigns no subsystems; reactions are grouped by the KEGG pathway of their KEGG reaction, so a group may be only a fragment of its pathway. Arrows are two-way because the pipeline did not curate directions.

- H2O + dopamine + dioxygen ⇌ 3,4-dihydroxyphenylacetaldehyde + NH4(+) + hydrogen peroxide in the intracellular. 4-(2-Aminoethyl)-1,2-benzenediol:oxygen oxidoreductase(deaminating)(flavin-containing) (EC 1.4.3.21, 1.4.3.4, 1.4.3.6, 1.4.9.2), encoded by Tpau_2259. KEGG R04300.
- H(+) + H2O + dioxygen + L-tyrosine zwitterion ⇌ H(+) + NH4(+) + 3-(4-hydroxyphenyl)pyruvate + hydrogen peroxide in the intracellular. L-Tyrosine:oxygen oxidoreductase (deaminating) (EC 1.4.3.2), encoded by Tpau_2024 or Tpau_4075. KEGG R00729.
- 2-oxoglutarate + L-tyrosine zwitterion ⇌ 3-(4-hydroxyphenyl)pyruvate + L-glutamate in the intracellular. L-tyrosine:2-oxoglutarate aminotransferase (EC 2.6.1.1, 2.6.1.5, 2.6.1.57, 2.6.1.9), encoded by Tpau_2024 or Tpau_4075. KEGG R00734.

Genes: Tpau_2259, Tpau_2024, Tpau_4075